L-valine degradation III (oxidative Stickland reaction) in an organism or community that the file does not name
Subsystem of 2775506928_genes (wtscott31/megasphaera-mjr8396c-gem), a genome-scale metabolic model of an organism or community that the file does not name. It holds 3 reactions.

reaction | equation | compartment | EC | gene rule | PMID
rxn00806_c0: L-Leucine:2-oxoglutarate aminotransferase | 2-Oxoglutarate + L-Leucine <-> L-Glutamate + 4MOP | cytosol | 2.6.1.6, 2.6.1.42 | - | -
rxn00903_c0: L-Valine:2-oxoglutarate aminotransferase | 2-Oxoglutarate + L-Valine <-> L-Glutamate + 3-Methyl-2-oxobutanoate | cytosol | 2.6.1.6, 2.6.1.42 | - | -
rxn01575_c0: L-Isoleucine:2-oxoglutarate aminotransferase | 2-Oxoglutarate + L-Isoleucine <-> L-Glutamate + 3MOP | cytosol | 2.6.1.6, 2.6.1.42 | - | -